Microbial metabolism in diverse environments - Enterobacteriaceae bacterium FGI 57 (part 3 of 3)
KEGG pathway ebf01120
Organism: Enterobacteriaceae bacterium FGI 57 (Prokaryotes > Bacteria > Enterobacteria > unclassified Enterobacteriaceae)
The steps and any description are KEGG's general ones. This genome's genes are matched to them by orthology.

Further reactions
* O-Phospho-L-serine <=> L-Serine. O-Phospho-L-serine + H2O <=> L-Serine + Orthophosphate (R00582, EC 3.1.3.3). Catalysed by phosphoserine phosphatase: D782_3877.
* (R)-Lactate <=> Pyruvate. (R)-Lactate + NAD+ <=> Pyruvate + NADH + H+ (R00704, EC 1.1.1.28). Catalysed by D-lactate dehydrogenase (quinone): D782_1494; D-lactate dehydrogenase: D782_2347.
* Ethanol <=> Acetaldehyde. Ethanol + NADP+ <=> Acetaldehyde + NADPH + H+ (R00746, EC 1.1.1.2). Catalysed by alcohol/geraniol dehydrogenase (NADP+): D782_3967; alcohol dehydrogenase (NADP+): D782_2145.
* Ethanol <=> Acetaldehyde. Ethanol + NAD+ <=> Acetaldehyde + NADH + H+ (R00754, EC 1.1.1.1). Catalysed by S-(hydroxymethyl)glutathione dehydrogenase / alcohol dehydrogenase: D782_2308; alcohol dehydrogenase: D782_1210; acetaldehyde dehydrogenase / alcohol dehydrogenase: D782_1919; alcohol dehydrogenase, propanol-preferring: D782_2142; alcohol dehydrogenase: D782_0131, D782_4447.
* D-Fructose 1-phosphate <=> Glycerone phosphate. D-Fructose 1-phosphate <=> Glycerone phosphate + D-Glyceraldehyde (R02568, EC 4.1.2.13). Catalysed by fructose-bisphosphate aldolase, class II: D782_0785; fructose-bisphosphate aldolase, class I: D782_1538.
* D-Glucose 1-phosphate <=> alpha-D-Glucose. D-Glucose 1-phosphate + H2O <=> alpha-D-Glucose + Orthophosphate (R00947, EC 3.1.3.10). Catalysed by glucose-1-phosphatase: D782_2739; glucose-1-phosphatase: D782_4480.
* alpha-D-Glucose <=> beta-D-Glucose (R01602, EC 5.1.3.3). Catalysed by aldose 1-epimerase: D782_3093.
* beta-D-Glucose <=> beta-D-Glucose 6-phosphate. ATP + beta-D-Glucose <=> ADP + beta-D-Glucose 6-phosphate (R01600, EC 2.7.1.2). Catalysed by glucokinase: D782_1265.
* alpha-D-Glucose <=> alpha-D-Glucose 6-phosphate. ATP + alpha-D-Glucose <=> ADP + alpha-D-Glucose 6-phosphate (R01786, EC 2.7.1.2). Catalysed by glucokinase: D782_1265.
* D-Glucose 1-phosphate <=> alpha-D-Glucose 6-phosphate (R00959, EC 5.4.2.2). Catalysed by phosphoglucomutase: D782_3158.
* Butanal <=> Butanoyl-CoA. Butanal + CoA + NAD+ <=> Butanoyl-CoA + NADH + H+ (R01172, EC 1.2.1.10). Catalysed by acetaldehyde dehydrogenase / alcohol dehydrogenase: D782_1919; acetaldehyde dehydrogenase: D782_1986.
* Benzoyl phosphate <=> Benzoate. Benzoyl phosphate + H2O <=> Benzoate + Orthophosphate (R01421, EC 3.6.1.7). Catalysed by acylphosphatase: D782_2845.
* D-Glucuronate <=> D-Fructuronate (R01482, EC 5.3.1.12). Catalysed by glucuronate isomerase: D782_0596.
* Pyridoxine <=> Pyridoxal. Pyridoxine + NADP+ <=> Pyridoxal + NADPH + H+ (R01708, EC 1.1.1.65). Catalysed by pyridoxine 4-dehydrogenase: D782_2319.
* Pyridoxamine <=> Pyridoxal. Pyridoxamine + H2O + Oxygen <=> Pyridoxal + Ammonia + Hydrogen peroxide (R01710, EC 1.4.3.5). Catalysed by pyridoxamine 5'-phosphate oxidase: D782_2041.
* Pyridoxine <=> Pyridoxal. Pyridoxine + Oxygen <=> Pyridoxal + Hydrogen peroxide (R01711, EC 1.4.3.5). Catalysed by pyridoxamine 5'-phosphate oxidase: D782_2041.
* L-Homoserine <=> O-Phospho-L-homoserine. ATP + L-Homoserine <=> ADP + O-Phospho-L-homoserine (R01771, EC 2.7.1.39). Catalysed by homoserine kinase: D782_3861.
* O-Phospho-L-homoserine <=> L-Threonine. O-Phospho-L-homoserine + H2O <=> L-Threonine + Orthophosphate (R01466, EC 4.2.3.1). Catalysed by threonine synthase: D782_3860.
* L-Threonine <=> Glycine. L-Threonine <=> Glycine + Acetaldehyde (R00751, EC 4.1.2.48). Catalysed by threonine aldolase: D782_2939.
* L-Homoserine <=> L-Aspartate 4-semialdehyde. L-Homoserine + NAD+ <=> L-Aspartate 4-semialdehyde + NADH + H+ (R01773, EC 1.1.1.3). Catalysed by bifunctional aspartokinase / homoserine dehydrogenase 1: D782_3862; bifunctional aspartokinase / homoserine dehydrogenase 2: D782_4420.
* L-Homoserine <=> L-Aspartate 4-semialdehyde. L-Homoserine + NADP+ <=> L-Aspartate 4-semialdehyde + NADPH + H+ (R01775, EC 1.1.1.3). Catalysed by bifunctional aspartokinase / homoserine dehydrogenase 1: D782_3862; bifunctional aspartokinase / homoserine dehydrogenase 2: D782_4420.
* L-Homoserine <=> O-Succinyl-L-homoserine. Succinyl-CoA + L-Homoserine <=> CoA + O-Succinyl-L-homoserine (R01777, EC 2.3.1.46). Catalysed by homoserine O-succinyltransferase/O-acetyltransferase: D782_4260.
* Pectin <=> Pectate. Pectin + n H2O <=> n Methanol + Pectate (R02362, EC 3.1.1.11). Catalysed by pectinesterase: D782_3078.
* Pectate <=> 4-(4-Deoxy-alpha-D-gluc-4-enuronosyl)-D-galacturonate. Pectate <=> 4-(4-Deoxy-alpha-D-gluc-4-enuronosyl)-D-galacturonate + Pectate (R02361, EC 4.2.2.9). Catalysed by pectate disaccharide-lyase: D782_4530.
* 4-(4-Deoxy-alpha-D-gluc-4-enuronosyl)-D-galacturonate <=> 5-Dehydro-4-deoxy-D-glucuronate. 4-(4-Deoxy-alpha-D-gluc-4-enuronosyl)-D-galacturonate <=> 2 5-Dehydro-4-deoxy-D-glucuronate (R04382, EC 4.2.2.6). Catalysed by oligogalacturonide lyase: D782_0860, D782_0864.
* L-Rhamnose <=> L-Rhamnulose (R02437, EC 5.3.1.14). Catalysed by L-rhamnose isomerase: D782_4445.
* L-Rhamnulose <=> L-Rhamnulose 1-phosphate. ATP + L-Rhamnulose <=> ADP + L-Rhamnulose 1-phosphate (R03014, EC 2.7.1.5). Catalysed by rhamnulokinase: D782_4444.
* L-Rhamnulose 1-phosphate <=> (S)-Lactaldehyde + Glycerone phosphate. L-Rhamnulose 1-phosphate <=> Glycerone phosphate + (S)-Lactaldehyde (R02263, EC 4.1.2.19). Catalysed by rhamnulose-1-phosphate aldolase: D782_4446.
* D-Mannonate <=> D-Fructuronate. D-Mannonate + NAD+ <=> D-Fructuronate + NADH + H+ (R02454, EC 1.1.1.57). Catalysed by fructuronate reductase: D782_2221.
* 4-Hydroxyphenylacetate <=> 3,4-Dihydroxyphenylacetate. 4-Hydroxyphenylacetate + Oxygen + NADH + H+ <=> 3,4-Dihydroxyphenylacetate + NAD+ + H2O (R02698, EC 1.14.14.9). Catalysed by 4-hydroxyphenylacetate 3-monooxygenase: D782_3927; flavin reductase (NADH): D782_3928.
* N-Succinyl-LL-2,6-diaminoheptanedioate <=> LL-2,6-Diaminoheptanedioate. N-Succinyl-LL-2,6-diaminoheptanedioate + H2O <=> Succinate + LL-2,6-Diaminoheptanedioate (R02734, EC 3.5.1.18). Catalysed by succinyl-diaminopimelate desuccinylase: D782_1193.
* LL-2,6-Diaminoheptanedioate <=> meso-2,6-Diaminoheptanedioate (R02735, EC 5.1.1.7). Catalysed by diaminopimelate epimerase: D782_4341.
* meso-2,6-Diaminoheptanedioate <=> L-Lysine. meso-2,6-Diaminoheptanedioate <=> L-Lysine + CO2 (R00451, EC 4.1.1.20). Catalysed by diaminopimelate decarboxylase: D782_0872.
* Oxamate + Carbamoyl phosphate <=> Oxalureate. Carbamoyl phosphate + Oxamate <=> Orthophosphate + Oxalureate (R02937, EC 2.1.3.5). Catalysed by oxamate carbamoyltransferase subunit AllF: D782_0788; oxamate carbamoyltransferase subunit AllG: D782_0789; oxamate carbamoyltransferase subunit AllH: D782_0790.
* D-Fructose <=> D-Fructose 1-phosphate. Protein N(pi)-phospho-L-histidine + D-Fructose <=> Protein histidine + D-Fructose 1-phosphate (R03232, EC 2.7.1.202). Catalysed by fructose PTS system EIIBC or EIIC component: D782_1460.
* 2-Carboxy-2,5-dihydro-5-oxofuran-2-acetate <=> 3-Carboxy-cis,cis-muconate (R03307, EC 5.5.1.2). Catalysed by 3-carboxy-cis,cis-muconate cycloisomerase: D782_2086.
* 2-Carboxy-2,5-dihydro-5-oxofuran-2-acetate <=> 2-Oxo-2,3-dihydrofuran-5-acetate. 2-Carboxy-2,5-dihydro-5-oxofuran-2-acetate <=> 2-Oxo-2,3-dihydrofuran-5-acetate + CO2 (R03470, EC 4.1.1.44). Catalysed by 4-carboxymuconolactone decarboxylase: D782_2088, D782_4419.
* D-Allose 6-phosphate <=> D-Allulose 6-phosphate (R09030, EC 5.3.1.6). Catalysed by ribose 5-phosphate isomerase B: D782_2342.
* Geraniol <=> Geranial. Geraniol + NADP+ <=> Geranial + NADPH + H+ (R03581, EC 1.1.1.183). Catalysed by alcohol/geraniol dehydrogenase (NADP+): D782_3967.
* 7-Methyl-3-oxo-6-octenoyl-CoA <=> 5-Methylhex-4-enoyl-CoA + Acetyl-CoA. 7-Methyl-3-oxo-6-octenoyl-CoA + CoA <=> 5-Methylhex-4-enoyl-CoA + Acetyl-CoA (R08091, EC 2.3.1.16). Catalysed by acetyl-CoA acyltransferase: D782_1325, D782_4310.
* (2E)-5-Methylhexa-2,4-dienoyl-CoA <=> 3-Hydroxy-5-methylhex-4-enoyl-CoA. (2E)-5-Methylhexa-2,4-dienoyl-CoA + H2O <=> 3-Hydroxy-5-methylhex-4-enoyl-CoA (R08093, EC 4.2.1.17). Catalysed by enoyl-CoA hydratase: D782_2327; 3-hydroxyacyl-CoA dehydrogenase / enoyl-CoA hydratase / 3-hydroxybutyryl-CoA epimerase: 3-hydroxyacyl-CoA dehydrogenase; 3-hydroxyacyl-CoA dehydrogenase / enoyl-CoA hydratase / 3-hydroxybutyryl-CoA epimerase / enoyl-CoA isomerase: D782_4309.
* 3-Hydroxy-5-methylhex-4-enoyl-CoA <=> 5-Methyl-3-oxo-4-hexenoyl-CoA. 3-Hydroxy-5-methylhex-4-enoyl-CoA + NAD+ <=> 5-Methyl-3-oxo-4-hexenoyl-CoA + NADH + H+ (R08094, EC 1.1.1.35). Catalysed by 3-hydroxyacyl-CoA dehydrogenase / enoyl-CoA hydratase / 3-hydroxybutyryl-CoA epimerase: 3-hydroxyacyl-CoA dehydrogenase; 3-hydroxyacyl-CoA dehydrogenase / enoyl-CoA hydratase / 3-hydroxybutyryl-CoA epimerase / enoyl-CoA isomerase: D782_4309.
* 5-Methyl-3-oxo-4-hexenoyl-CoA <=> 3-Methylcrotonyl-CoA. 5-Methyl-3-oxo-4-hexenoyl-CoA + CoA <=> 3-Methylcrotonyl-CoA + Acetyl-CoA (R08095, EC 2.3.1.16). Catalysed by acetyl-CoA acyltransferase: D782_1325, D782_4310.
* O-Phospho-L-serine <=> 3-Phosphonooxypyruvate. O-Phospho-L-serine + 2-Oxoglutarate <=> 3-Phosphonooxypyruvate + L-Glutamate (R04173, EC 2.6.1.52). Catalysed by phosphoserine aminotransferase: D782_2904.
* 2,3,4,5-Tetrahydrodipicolinate <=> (2S,4S)-4-Hydroxy-2,3,4,5-tetrahydrodipicolinate. 2,3,4,5-Tetrahydrodipicolinate + NAD+ + H2O <=> (2S,4S)-4-Hydroxy-2,3,4,5-tetrahydrodipicolinate + NADH + H+ (R04198, EC 1.17.1.8). Catalysed by 4-hydroxy-tetrahydrodipicolinate reductase: D782_3838.
* 2,3,4,5-Tetrahydrodipicolinate <=> (2S,4S)-4-Hydroxy-2,3,4,5-tetrahydrodipicolinate. 2,3,4,5-Tetrahydrodipicolinate + NADP+ + H2O <=> (2S,4S)-4-Hydroxy-2,3,4,5-tetrahydrodipicolinate + NADPH + H+ (R04199, EC 1.17.1.8). Catalysed by 4-hydroxy-tetrahydrodipicolinate reductase: D782_3838.
* 3-Chloro-cis,cis-muconate <=> Protoanemonin. 3-Chloro-cis,cis-muconate <=> Protoanemonin + Hydrochloric acid + CO2 (R05390, EC 5.5.1.1). Catalysed by muconate cycloisomerase: D782_2127.
* Protoanemonin <=> cis-Acetylacrylate. Protoanemonin + H2O <=> cis-Acetylacrylate (R05510, EC 3.1.1.45). Catalysed by carboxymethylenebutenolidase: D782_4323.
* 2,3,4,5-Tetrahydrodipicolinate <=> N-Succinyl-2-L-amino-6-oxoheptanedioate. Succinyl-CoA + 2,3,4,5-Tetrahydrodipicolinate + H2O <=> CoA + N-Succinyl-2-L-amino-6-oxoheptanedioate (R04365, EC 2.3.1.117). Catalysed by 2,3,4,5-tetrahydropyridine-2,6-dicarboxylate N-succinyltransferase: D782_3706.
* N-Succinyl-LL-2,6-diaminoheptanedioate <=> N-Succinyl-2-L-amino-6-oxoheptanedioate. N-Succinyl-LL-2,6-diaminoheptanedioate + 2-Oxoglutarate <=> N-Succinyl-2-L-amino-6-oxoheptanedioate + L-Glutamate (R04475, EC 2.6.1.17). Catalysed by acetylornithine/N-succinyldiaminopimelate aminotransferase: D782_0344.
* cis-4-Carboxymethylenebut-2-en-4-olide <=> 2-Maleylacetate. cis-4-Carboxymethylenebut-2-en-4-olide + H2O <=> 2-Maleylacetate (R03893, EC 3.1.1.45). Catalysed by carboxymethylenebutenolidase: D782_4323.
* 4-Methylmuconolactone <=> 3-Methyl-cis,cis-hexadienedioate (R05300, EC 5.5.1.1). Catalysed by muconate cycloisomerase: D782_2127.
* trans-3-Chloro-2-propene-1-ol <=> trans-3-Chloroallyl aldehyde. trans-3-Chloro-2-propene-1-ol + NAD+ <=> trans-3-Chloroallyl aldehyde + NADH + H+ (R05233, EC 1.1.1.1). Catalysed by S-(hydroxymethyl)glutathione dehydrogenase / alcohol dehydrogenase: D782_2308; acetaldehyde dehydrogenase / alcohol dehydrogenase: D782_1919; alcohol dehydrogenase, propanol-preferring: D782_2142; alcohol dehydrogenase: D782_0131, D782_4447.
* cis-3-Chloro-2-propene-1-ol <=> cis-3-Chloroallyl aldehyde. cis-3-Chloro-2-propene-1-ol + NAD+ <=> cis-3-Chloroallyl aldehyde + NADH + H+ (R05234, EC 1.1.1.1). Catalysed by S-(hydroxymethyl)glutathione dehydrogenase / alcohol dehydrogenase: D782_2308; acetaldehyde dehydrogenase / alcohol dehydrogenase: D782_1919; alcohol dehydrogenase, propanol-preferring: D782_2142; alcohol dehydrogenase: D782_0131, D782_4447.
* Phenylacetaldehyde <=> Phenylacetic acid. Phenylacetaldehyde + NAD+ + H2O <=> Phenylacetic acid + NADH + H+ (R02536, EC 1.2.1.39). Catalysed by phenylacetaldehyde dehydrogenase: D782_2336.
* Benzoylacetyl-CoA <=> Benzoyl-CoA. Benzoylacetyl-CoA + CoA <=> Benzoyl-CoA + Acetyl-CoA (R05506, EC 2.3.1.16). Catalysed by acetyl-CoA acyltransferase: D782_1325, D782_4310.
* 3-(2,3-Dihydroxyphenyl)propanoate <=> 2-Hydroxy-6-oxonona-2,4-diene-1,9-dioate. 3-(2,3-Dihydroxyphenyl)propanoate + Oxygen <=> 2-Hydroxy-6-oxonona-2,4-diene-1,9-dioate (R04376, EC 1.13.11.16). Catalysed by 2,3-dihydroxyphenylpropionate 1,2-dioxygenase: D782_1983.
* 3-(3-Hydroxyphenyl)propanoic acid <=> 3-(2,3-Dihydroxyphenyl)propanoate. 3-(3-Hydroxyphenyl)propanoic acid + Oxygen + NADH + H+ <=> 3-(2,3-Dihydroxyphenyl)propanoate + H2O + NAD+ (R06786, EC 1.14.13.127). Catalysed by 3-(3-hydroxy-phenyl)propionate hydroxylase: D782_1982.
* Phenylpropanoate <=> cis-3-(Carboxy-ethyl)-3,5-cyclo-hexadiene-1,2-diol. Phenylpropanoate + Oxygen + NADH + H+ <=> cis-3-(Carboxy-ethyl)-3,5-cyclo-hexadiene-1,2-diol + NAD+ (R06782, EC 1.14.12.19). Catalysed by 3-phenylpropionate/trans-cinnamate dioxygenase ferredoxin reductase component: D782_0770, D782_1127; 3-phenylpropionate/trans-cinnamate dioxygenase subunit alpha: D782_1131; 3-phenylpropionate/trans-cinnamate dioxygenase subunit beta: D782_1130; 3-phenylpropionate/trans-cinnamate dioxygenase ferredoxin component: D782_1129.
* cis-3-(Carboxy-ethyl)-3,5-cyclo-hexadiene-1,2-diol <=> 3-(2,3-Dihydroxyphenyl)propanoate. cis-3-(Carboxy-ethyl)-3,5-cyclo-hexadiene-1,2-diol + NAD+ <=> 3-(2,3-Dihydroxyphenyl)propanoate + NADH + H+ (R06784, EC 1.3.1.87). Catalysed by 2,3-dihydroxy-2,3-dihydrophenylpropionate dehydrogenase: D782_1128.
* 4-Chlorocatechol <=> 3-Chloro-cis,cis-muconate. 4-Chlorocatechol + Oxygen <=> 3-Chloro-cis,cis-muconate (R04258, EC 1.13.11.1). Catalysed by catechol 1,2-dioxygenase: D782_1312, D782_2129.
* cis-2-Chloro-4-carboxymethylenebut-2-en-1,4-olide <=> 2-Chloromaleylacetate. cis-2-Chloro-4-carboxymethylenebut-2-en-1,4-olide + H2O <=> 2-Chloromaleylacetate (R05511, EC 3.1.1.45). Catalysed by carboxymethylenebutenolidase: D782_4323.
* trans-4-Carboxymethylenebut-2-en-4-olide <=> 2-Maleylacetate. trans-4-Carboxymethylenebut-2-en-4-olide + H2O <=> 2-Maleylacetate (R06838, EC 3.1.1.45). Catalysed by carboxymethylenebutenolidase: D782_4323.
* Urea-1-carboxylate <=> CO2. Urea-1-carboxylate + H2O <=> 2 CO2 + 2 Ammonia (R00005, EC 3.5.1.54). Catalysed by allophanate hydrolase: D782_1860.
* D-Mannonate <=> 2-Dehydro-3-deoxy-D-gluconate. D-Mannonate <=> 2-Dehydro-3-deoxy-D-gluconate + H2O (R05606, EC 4.2.1.8). Catalysed by mannonate dehydratase: D782_1454, D782_3580; mannonate dehydratase: D782_2224.
* 2,5-Dichloro-carboxymethylenebut-2-en-4-olide <=> 2,5-Dichloro-4-oxohex-2-enedioate. 2,5-Dichloro-carboxymethylenebut-2-en-4-olide + H2O <=> 2,5-Dichloro-4-oxohex-2-enedioate (R06835, EC 3.1.1.45). Catalysed by carboxymethylenebutenolidase: D782_4323.
* 1-Hydroxymethylnaphthalene <=> 1-Naphthaldehyde. 1-Hydroxymethylnaphthalene + NAD+ <=> 1-Naphthaldehyde + NADH + H+ (R06917, EC 1.1.1.1). Catalysed by S-(hydroxymethyl)glutathione dehydrogenase / alcohol dehydrogenase: D782_2308; acetaldehyde dehydrogenase / alcohol dehydrogenase: D782_1919; alcohol dehydrogenase, propanol-preferring: D782_2142; alcohol dehydrogenase: D782_0131, D782_4447.
* (2-Naphthyl)methanol <=> 2-Naphthaldehyde. (2-Naphthyl)methanol + NAD+ <=> 2-Naphthaldehyde + NADH + H+ (R06927, EC 1.1.1.1). Catalysed by S-(hydroxymethyl)glutathione dehydrogenase / alcohol dehydrogenase: D782_2308; acetaldehyde dehydrogenase / alcohol dehydrogenase: D782_1919; alcohol dehydrogenase, propanol-preferring: D782_2142; alcohol dehydrogenase: D782_0131, D782_4447.
* 2-Phenylacetamide <=> Phenylacetic acid. 2-Phenylacetamide + H2O <=> Phenylacetic acid + Ammonia (R02540, EC 3.5.1.4). Catalysed by amidase: D782_1302.
* Benzamide <=> Benzoate. Benzamide + H2O <=> Benzoate + Ammonia (R05590, EC 3.5.1.4). Catalysed by amidase: D782_1302.
* Trinitrotoluene <=> 4-Hydroxylamino-2,6-dinitrotoluene. Trinitrotoluene + 2 NADPH + 2 H+ <=> 4-Hydroxylamino-2,6-dinitrotoluene + 2 NADP+ + H2O (R08014, EC 1.-.-.-). Catalysed by nitroreductase: D782_2960; nitroreductase / dihydropteridine reductase: D782_3270; N-ethylmaleimide reductase: D782_0049, D782_1661, D782_2028.
* 2,4-Diamino-6-nitrotoluene <=> 2,4-Diamino-6-hydroxylaminotoluene (R08034, EC 1.12.99.6). Catalysed by hydrogenase large subunit: D782_1355; hydrogenase small subunit: D782_1352.
* Trinitrotoluene <=> 4-Hydroxylamino-2,6-dinitrotoluene. Trinitrotoluene + 2 NADH + 2 H+ <=> 4-Hydroxylamino-2,6-dinitrotoluene + 2 NAD+ + H2O (R08017, EC 1.-.-.-). Catalysed by nitroreductase: D782_2960; nitroreductase / dihydropteridine reductase: D782_3270; N-ethylmaleimide reductase: D782_0049, D782_1661, D782_2028.
* Trinitrotoluene <=> 2-Hydroxylamino-4,6-dinitrotoluene. Trinitrotoluene + 2 NADH + 2 H+ <=> 2-Hydroxylamino-4,6-dinitrotoluene + 2 NAD+ + H2O (R08042, EC 1.-.-.-). Catalysed by nitroreductase: D782_2960; nitroreductase / dihydropteridine reductase: D782_3270; N-ethylmaleimide reductase: D782_0049, D782_1661, D782_2028.
* Nerol <=> cis-Citral. Nerol + NADP+ <=> cis-Citral + NADPH + H+ (R08083, EC 1.1.1.183). Catalysed by alcohol/geraniol dehydrogenase (NADP+): D782_3967.
* 2-Fluorobenzoate <=> 2-Fluorocyclohexadiene-cis,cis-1,2-diol-1-carboxylate. 2-Fluorobenzoate + NADH + H+ + Oxygen <=> 2-Fluorocyclohexadiene-cis,cis-1,2-diol-1-carboxylate + NAD+ (R08100, EC 1.14.12.10). Catalysed by benzoate/toluate 1,2-dioxygenase subunit alpha: D782_2130; benzoate/toluate 1,2-dioxygenase subunit beta: D782_2131; benzoate/toluate 1,2-dioxygenase reductase component: D782_2132.
* 2-Fluorobenzoate <=> 6-Fluorocyclohexadiene-cis,cis-1,2-diol-1-carboxylate. 2-Fluorobenzoate + NADH + H+ + Oxygen <=> 6-Fluorocyclohexadiene-cis,cis-1,2-diol-1-carboxylate + NAD+ (R08101, EC 1.14.12.10). Catalysed by benzoate/toluate 1,2-dioxygenase subunit alpha: D782_2130; benzoate/toluate 1,2-dioxygenase subunit beta: D782_2131; benzoate/toluate 1,2-dioxygenase reductase component: D782_2132.
* 3-Fluorocatechol <=> 2-Fluoro-cis,cis-muconate. 3-Fluorocatechol + Oxygen <=> 2-Fluoro-cis,cis-muconate (R08114, EC 1.13.11.1). Catalysed by catechol 1,2-dioxygenase: D782_1312, D782_2129.
* 5-Fluoromuconolactone <=> 2-Maleylacetate. 5-Fluoromuconolactone + H2O <=> 2-Maleylacetate + Hydrofluoric acid (R08120, EC 3.1.1.45). Catalysed by carboxymethylenebutenolidase: D782_4323.
* 4-Fluorocatechol <=> 3-Fluoro-cis,cis-muconate. 4-Fluorocatechol + Oxygen <=> 3-Fluoro-cis,cis-muconate (R08115, EC 1.13.11.1). Catalysed by catechol 1,2-dioxygenase: D782_1312, D782_2129.
* 3-Fluoro-cis,cis-muconate <=> 4-Fluoromuconolactone (R08116, EC 5.5.1.1). Catalysed by muconate cycloisomerase: D782_2127.
* 4-Fluoromuconolactone <=> 2-Maleylacetate. 4-Fluoromuconolactone + H2O <=> 2-Maleylacetate + Hydrofluoric acid (R08121, EC 3.1.1.45). Catalysed by carboxymethylenebutenolidase: D782_4323.
* 3-Fluorobenzoate <=> 3-Fluorocyclohexadiene-cis,cis-1,2-diol-1-carboxylate. 3-Fluorobenzoate + NADH + Oxygen + H+ <=> 3-Fluorocyclohexadiene-cis,cis-1,2-diol-1-carboxylate + NAD+ (R08108, EC 1.14.12.10). Catalysed by benzoate/toluate 1,2-dioxygenase subunit alpha: D782_2130; benzoate/toluate 1,2-dioxygenase subunit beta: D782_2131; benzoate/toluate 1,2-dioxygenase reductase component: D782_2132.
* 3-Fluorocyclohexadiene-cis,cis-1,2-diol-1-carboxylate <=> 3-Fluorocatechol. 3-Fluorocyclohexadiene-cis,cis-1,2-diol-1-carboxylate + NAD+ <=> 3-Fluorocatechol + NADH + CO2 + H+ (R08111, EC 1.3.1.25). Catalysed by dihydroxycyclohexadiene carboxylate dehydrogenase: D782_2133.
* 3-Fluorobenzoate <=> 5-Fluorocyclohexadiene-cis,cis-1,2-diol-1-carboxylate. 3-Fluorobenzoate + NADH + H+ + Oxygen <=> 5-Fluorocyclohexadiene-cis,cis-1,2-diol-1-carboxylate + NAD+ (R08109, EC 1.14.12.10). Catalysed by benzoate/toluate 1,2-dioxygenase subunit alpha: D782_2130; benzoate/toluate 1,2-dioxygenase subunit beta: D782_2131; benzoate/toluate 1,2-dioxygenase reductase component: D782_2132.
* 5-Fluorocyclohexadiene-cis,cis-1,2-diol-1-carboxylate <=> 4-Fluorocatechol. 5-Fluorocyclohexadiene-cis,cis-1,2-diol-1-carboxylate + NAD+ <=> 4-Fluorocatechol + NADH + CO2 + H+ (R08112, EC 1.3.1.25). Catalysed by dihydroxycyclohexadiene carboxylate dehydrogenase: D782_2133.
* 4-Fluorobenzoate <=> 4-Fluorocyclohexadiene-cis,cis-1,2-diol-1-carboxylate. 4-Fluorobenzoate + NADH + H+ + Oxygen <=> 4-Fluorocyclohexadiene-cis,cis-1,2-diol-1-carboxylate + NAD+ (R08110, EC 1.14.12.10). Catalysed by benzoate/toluate 1,2-dioxygenase subunit alpha: D782_2130; benzoate/toluate 1,2-dioxygenase subunit beta: D782_2131; benzoate/toluate 1,2-dioxygenase reductase component: D782_2132.
* 4-Fluorocyclohexadiene-cis,cis-1,2-diol-1-carboxylate <=> 4-Fluorocatechol. 4-Fluorocyclohexadiene-cis,cis-1,2-diol-1-carboxylate + NAD+ <=> 4-Fluorocatechol + NADH + CO2 + H+ (R08113, EC 1.3.1.25). Catalysed by dihydroxycyclohexadiene carboxylate dehydrogenase: D782_2133.
* Tetrachlorocatechol <=> Tetrachloro-cis,cis-muconate. Tetrachlorocatechol + Oxygen <=> Tetrachloro-cis,cis-muconate (R09134, EC 1.13.11.1). Catalysed by catechol 1,2-dioxygenase: D782_1312, D782_2129.
* 2,3,5-Trichlorodienelactone <=> 2,3,5-Trichloromaleylacetate. 2,3,5-Trichlorodienelactone + H2O <=> 2,3,5-Trichloromaleylacetate (R09136, EC 3.1.1.45). Catalysed by carboxymethylenebutenolidase: D782_4323.
* 3-Chloro-2-methyldienelactone <=> 3-Chloro-2-methylmaleylacetate. 3-Chloro-2-methyldienelactone + H2O <=> 3-Chloro-2-methylmaleylacetate (R09220, EC 3.1.1.45). Catalysed by carboxymethylenebutenolidase: D782_4323.
* 2-Chloro-5-methyl-cis-dienelactone <=> 2-Chloro-5-methylmaleylacetate. 2-Chloro-5-methyl-cis-dienelactone + H2O <=> 2-Chloro-5-methylmaleylacetate (R09222, EC 3.1.1.45). Catalysed by carboxymethylenebutenolidase: D782_4323.
* Gallate <=> 1,2,3-Trihydroxybenzene. Gallate <=> 1,2,3-Trihydroxybenzene + CO2 (R03247, EC 4.1.1.59). Catalysed by gallate decarboxylase subunit C: D782_0827, D782_3081.
* Ethanol <=> Acetaldehyde. Ethanol + Ubiquinone <=> Acetaldehyde + Ubiquinol (R09479, EC 1.1.5.5). Catalysed by alcohol dehydrogenase (quinone), cytochrome c subunit: D782_2835.
* Methanesulfonic acid <=> Sulfite. Methanesulfonic acid + Reduced FMN + Oxygen <=> FMN + Sulfite + H2O + Formaldehyde (R10206, EC 1.14.14.34, 1.14.14.5). Catalysed by FMN reductase: D782_2877; alkanesulfonate monooxygenase: D782_2586.
* 3,24-Dioxocholest-4-en-26-oyl-CoA <=> 3-Oxochol-4-en-24-oyl-CoA. 3,24-Dioxocholest-4-en-26-oyl-CoA + CoA <=> 3-Oxochol-4-en-24-oyl-CoA + Propanoyl-CoA (R13467, EC 2.3.1.16). Catalysed by acetyl-CoA acyltransferase: D782_1325, D782_4310.
* 3,22-Dioxochol-4-en-24-oyl-CoA <=> 3-Oxopregnene-20-carboxyl-CoA. 3,22-Dioxochol-4-en-24-oyl-CoA + CoA <=> 3-Oxopregnene-20-carboxyl-CoA + Acetyl-CoA (R13471, EC 2.3.1.16). Catalysed by acetyl-CoA acyltransferase: D782_1325, D782_4310.
* 3-[(3aS,4S,5R,7aS)-5-Hydroxy-7a-methyl-1-oxooctahydro-1H-inden-4-yl]-3-oxopropanoyl-CoA <=> (3aS,4S,5R,7aS)-5-Hydroxy-7a-methyl-1-oxooctahydro-1H-indene-4-carboxyl-CoA + Acetyl-CoA. 3-[(3aS,4S,5R,7aS)-5-Hydroxy-7a-methyl-1-oxooctahydro-1H-inden-4-yl]-3-oxopropanoyl-CoA + CoA <=> (3aS,4S,5R,7aS)-5-Hydroxy-7a-methyl-1-oxooctahydro-1H-indene-4-carboxyl-CoA + Acetyl-CoA (R13479, EC 2.3.1.16). Catalysed by acetyl-CoA acyltransferase: D782_1325, D782_4310.
* 9-Carboxy-6-methyl-3,7-dioxononanoyl-CoA <=> 7-Carboxy-4-methyl-5-oxoheptanoyl-CoA. 9-Carboxy-6-methyl-3,7-dioxononanoyl-CoA + CoA <=> 7-Carboxy-4-methyl-5-oxoheptanoyl-CoA + Acetyl-CoA (R13483, EC 2.3.1.16). Catalysed by acetyl-CoA acyltransferase: D782_1325, D782_4310.
* Guanidine <=> Carboxyguanidine. ATP + Guanidine + HCO3- <=> ADP + Orthophosphate + Carboxyguanidine (R13626, EC 6.3.4.26). Catalysed by urea/guanidine carboxylase: D782_1861, D782_2761.
* Carboxyguanidine <=> Urea-1-carboxylate. Carboxyguanidine + H2O <=> Urea-1-carboxylate + Ammonia (R13628, EC 3.5.1.140). Catalysed by carboxyguanidine deiminase: D782_2764; carboxyguanidine deiminase: D782_2763.

Other genes on the map
* D782_0861: 5-keto 4-deoxyuronate isomerase [K01815; EC 5.3.1.17]
* D782_1147: ferredoxin, 2Fe-2S type, ISC system [K04755]
* D782_0869: cupin domain-containing protein [K26933; EC 4.2.99.25]
* D782_1435: cytochrome P450 [K27672; EC 1.14.15.40]

Modules complete in this genome
* Pentose phosphate pathway (Pentose phosphate cycle) (M00004)
* Pentose phosphate pathway, oxidative phase, glucose-6P => ribulose-5P (M00006)
* Pentose phosphate pathway, non-oxidative phase, fructose-6P => ribose-5P (M00007)
* Entner-Doudoroff pathway, glucose-6P => glyceraldehyde-3P + pyruvate (M00008)
* Assimilatory sulfate reduction, sulfate => H2S (M00176)
* Homoprotocatechuate degradation, homoprotocatechuate => 2-oxohept-3-enedioate (M00533)
* Trans-cinnamate degradation, trans-cinnamate => acetyl-CoA (M00545)
* Ascorbate degradation, ascorbate => D-xylulose-5P (M00550)
* Assimilatory nitrate reduction, nitrate => ammonia (M00531)
* Dissimilatory nitrate reduction, nitrate => ammonia (M00530)
* Benzoate degradation, benzoate => catechol / methylbenzoate => methylcatechol (M00551)
* Catechol ortho-cleavage, catechol => 3-oxoadipate (M00568)
* Galacturonate degradation, bacteria, galacturonate => pyruvate + glyceraldehyde-3P (M00631)
* Phosphate acetyltransferase-acetate kinase pathway, acetyl-CoA => acetate (M00579)
* CAM (Crassulacean acid metabolism), dark (M00168)
* Phenylacetate degradation, phenylaxetate => acetyl-CoA/succinyl-CoA (M00878)
* Lysine degradation, bacteria, L-lysine => succinate (M00956)
* Methylcitrate cycle (M00982)
